Transport of unknown mechanism in an organism or community that the file does not name
Subsystem of SRR9222354.asm1 (Gibbons-Lab/2021_microbiome_course_data), a genome-scale metabolic model of an organism or community that the file does not name. It holds 6 reactions and 1 gene.
The model file names no subsystems; reactions are grouped by the subsystem or pathway that their identifiers have in BiGG, VMH, KEGG or MetaCyc, so a group may be only a fragment of its pathway.

reaction | equation | compartment | EC | gene rule | PMID
BTNTe: Release of biotin across the basolatral membrane | Biotin [cytosol] <=> Biotin [extracellular space] | several | - | k79_117_56 | -
DH23t | 2,3-Dihydroxybenzoate [cytosol] + H+ [cytosol] => 2,3-dihydroxybenzoate [extracellular space] | several | - | - | -
HAMt | Hydroxylamine [extracellular space] => Hydroxylamine [cytosol] | several | - | - | -
IBTOLt | Isobutanol [cytosol] => Isobutanol [extracellular space] | several | - | - | -
PNTOte: Transport of (R)-Pantothenate | (R)-Pantothenate [extracellular space] <=> (R)-Pantothenate [cytosol] | several | - | - | -
THMtrbc: Thiamine transprot (passive - red blood cell) | Thiamin [extracellular space] <=> Thiamin [cytosol] | several | - | - | -